# Biosynthesis of amino acids - Campylobacter insulaenigrae
KEGG pathway cis01230
Organism: Campylobacter insulaenigrae (Prokaryotes > Bacteria > Campylobacterota > Campylobacter)
The steps and any description are KEGG's general ones. This genome's genes are matched to them by orthology.
Class: Pathway map

This map presents a modular architecture of the biosynthesis pathways of twenty amino acids, which may be viewed as consisting of the core part and its extensions. The core part is the KEGG module for conversion of three-carbon compounds from glyceraldehyde-3P to pyruvate, together with the pathways around serine and glycine. This KEGG module is the most conserved one in the KEGG MODULE database and is found in almost all the completely sequenced genomes. The extensions are the pathways containing the reaction modules RM001, RM033, RM032, and RM002 for biosynthesis of branched-chain amino acids (left) and basic amino acids (bottom), and the pathways for biosynthesis of histidine and aromatic amino acids (top right). It is interesting to note that the so-called essential amino acids that cannot be synthesized in human and other organisms generally appear in these extensions. Furthermore, the bottom extension of basic amino acids appears to be most divergent containing multiple pathways for lysine biosynthesis and multiple gene sets for arginine biosynthesis.

Valine/isoleucine biosynthesis, pyruvate => valine / 2-oxobutanoate => isoleucine (module M00019, complete in this genome):
1. Pyruvate => (S)-2-Acetolactate. (S)-2-Acetolactate + CO2 <=> 2 Pyruvate (R00226, EC 2.2.1.6). Catalysed by acetolactate synthase I/II/III large subunit: ilvI (CINS_0793); acetolactate synthase I/III small subunit: ilvH (CINS_0792).
2. (S)-2-Acetolactate <=> 3-Hydroxy-3-methyl-2-oxobutanoic acid (R05071, EC 1.1.1.86). Catalysed by ketol-acid reductoisomerase: ilvC (CINS_0916).
3. 3-Hydroxy-3-methyl-2-oxobutanoic acid => (R)-2,3-Dihydroxy-3-methylbutanoate. (R)-2,3-Dihydroxy-3-methylbutanoate + NADP+ <=> 3-Hydroxy-3-methyl-2-oxobutanoic acid + NADPH + H+ (R04440, EC 1.1.1.86). Catalysed by ketol-acid reductoisomerase: ilvC.
Alternative to steps 2-3: (S)-2-Acetolactate => (R)-2,3-Dihydroxy-3-methylbutanoate. (R)-2,3-Dihydroxy-3-methylbutanoate + NADP+ <=> (S)-2-Acetolactate + NADPH + H+ (R04439, EC 1.1.1.86). Catalysed by ketol-acid reductoisomerase: ilvC.
4. (R)-2,3-Dihydroxy-3-methylbutanoate => 3-Methyl-2-oxobutanoic acid. (R)-2,3-Dihydroxy-3-methylbutanoate <=> 3-Methyl-2-oxobutanoic acid + H2O (R04441, EC 4.2.1.9). Catalysed by dihydroxy-acid dehydratase: ilvD (CINS_1476).
5. 3-Methyl-2-oxobutanoic acid <=> L-Valine. L-Valine + 2-Oxoglutarate <=> 3-Methyl-2-oxobutanoic acid + L-Glutamate (R01214, EC 2.6.1.42). Catalysed by branched-chain amino acid aminotransferase: ilvE (CINS_1349).
6. New starting compound: 2-Oxobutanoate => (S)-2-Aceto-2-hydroxybutanoate. Pyruvate + 2-Oxobutanoate <=> (S)-2-Aceto-2-hydroxybutanoate + CO2 (R08648, EC 2.2.1.6). Catalysed by acetolactate synthase I/II/III large subunit: ilvI; acetolactate synthase I/III small subunit: ilvH.
7. (S)-2-Aceto-2-hydroxybutanoate <=> (R)-3-Hydroxy-3-methyl-2-oxopentanoate (R05069, EC 1.1.1.86). Catalysed by ketol-acid reductoisomerase: ilvC.
8. (R)-3-Hydroxy-3-methyl-2-oxopentanoate => (R)-2,3-Dihydroxy-3-methylpentanoate. (R)-2,3-Dihydroxy-3-methylpentanoate + NADP+ <=> (R)-3-Hydroxy-3-methyl-2-oxopentanoate + NADPH + H+ (R05068, EC 1.1.1.86). Catalysed by ketol-acid reductoisomerase: ilvC.
9. (R)-2,3-Dihydroxy-3-methylpentanoate => (S)-3-Methyl-2-oxopentanoic acid. (R)-2,3-Dihydroxy-3-methylpentanoate <=> (S)-3-Methyl-2-oxopentanoic acid + H2O (R05070, EC 4.2.1.9). Catalysed by dihydroxy-acid dehydratase: ilvD.
10. (S)-3-Methyl-2-oxopentanoic acid <=> L-Isoleucine. L-Isoleucine + 2-Oxoglutarate <=> (S)-3-Methyl-2-oxopentanoic acid + L-Glutamate (R02199, EC 2.6.1.42). Catalysed by branched-chain amino acid aminotransferase: ilvE.

Histidine biosynthesis, PRPP => histidine (module M00026, complete in this genome):
1. 5-Phospho-alpha-D-ribose 1-diphosphate => 1-(5-Phospho-D-ribosyl)-ATP. 1-(5-Phospho-D-ribosyl)-ATP + Diphosphate <=> ATP + 5-Phospho-alpha-D-ribose 1-diphosphate (R01071, EC 2.4.2.17). Catalysed by ATP phosphoribosyltransferase: hisG(L) (CINS_0096).
2. 1-(5-Phospho-D-ribosyl)-ATP => Phosphoribosyl-AMP. 1-(5-Phospho-D-ribosyl)-ATP + H2O <=> Phosphoribosyl-AMP + Diphosphate (R04035, EC 3.6.1.31). Catalysed by phosphoribosyl-AMP cyclohydrolase / phosphoribosyl-ATP pyrophosphohydrolase: hisIE (CINS_0102).
3. Phosphoribosyl-AMP => 5-(5-Phospho-D-ribosylaminoformimino)-1-(5-phosphoribosyl)-imidazole-4-carboxamide. Phosphoribosyl-AMP + H2O <=> 5-(5-Phospho-D-ribosylaminoformimino)-1-(5-phosphoribosyl)-imidazole-4-carboxamide (R04037, EC 3.5.4.19). Catalysed by phosphoribosyl-AMP cyclohydrolase / phosphoribosyl-ATP pyrophosphohydrolase: hisIE.
4. 5-(5-Phospho-D-ribosylaminoformimino)-1-(5-phosphoribosyl)-imidazole-4-carboxamide <=> N-(5'-Phospho-D-1'-ribulosylformimino)-5-amino-1-(5''-phospho-D-ribosyl)-4-imidazolecarboxamide (R04640, EC 5.3.1.16). Catalysed by phosphoribosylformimino-5-aminoimidazole carboxamide ribotide isomerase: hisA (CINS_0100).
5. N-(5'-Phospho-D-1'-ribulosylformimino)-5-amino-1-(5''-phospho-D-ribosyl)-4-imidazolecarboxamide => D-erythro-1-(Imidazol-4-yl)glycerol 3-phosphate. N-(5'-Phospho-D-1'-ribulosylformimino)-5-amino-1-(5''-phospho-D-ribosyl)-4-imidazolecarboxamide + L-Glutamine <=> D-erythro-1-(Imidazol-4-yl)glycerol 3-phosphate + 1-(5'-Phosphoribosyl)-5-amino-4-imidazolecarboxamide + L-Glutamate (R04558, EC 4.3.2.10). Catalysed by imidazole glycerol-phosphate synthase subunit HisF: hisF (CINS_0101), CINS_1278; imidazole glycerol-phosphate synthase subunit HisH: hisH (CINS_0099), CINS_1279.
6. D-erythro-1-(Imidazol-4-yl)glycerol 3-phosphate => 3-(Imidazol-4-yl)-2-oxopropyl phosphate. D-erythro-1-(Imidazol-4-yl)glycerol 3-phosphate <=> 3-(Imidazol-4-yl)-2-oxopropyl phosphate + H2O (R03457, EC 4.2.1.19). Catalysed by imidazoleglycerol-phosphate dehydratase / histidinol-phosphatase: hisBJ (CINS_0098).
7. 3-(Imidazol-4-yl)-2-oxopropyl phosphate => L-Histidinol phosphate. L-Histidinol phosphate + 2-Oxoglutarate <=> 3-(Imidazol-4-yl)-2-oxopropyl phosphate + L-Glutamate (R03243, EC 2.6.1.9). Catalysed by histidinol-phosphate aminotransferase: hisC (CINS_1307).
8. L-Histidinol phosphate => L-Histidinol. L-Histidinol phosphate + H2O <=> L-Histidinol + Orthophosphate (R03013, EC 3.1.3.15). Catalysed by imidazoleglycerol-phosphate dehydratase / histidinol-phosphatase: hisBJ.
9. L-Histidinol => L-Histidinal. L-Histidinol + NAD+ <=> L-Histidinal + NADH + H+ (R03012, EC 1.1.1.23). Catalysed by histidinol dehydrogenase: hisD (CINS_0097).
10. L-Histidinal => L-Histidine. L-Histidinal + H2O + NAD+ <=> L-Histidine + NADH + H+ (R01163, EC 1.1.1.23). Catalysed by histidinol dehydrogenase: hisD.

Shikimate pathway, phosphoenolpyruvate + erythrose-4P => chorismate (module M00022, complete in this genome):
1. Phosphoenolpyruvate + D-Erythrose 4-phosphate => 2-Dehydro-3-deoxy-D-arabino-heptonate 7-phosphate. Phosphoenolpyruvate + D-Erythrose 4-phosphate + H2O <=> 2-Dehydro-3-deoxy-D-arabino-heptonate 7-phosphate + Orthophosphate (R01826, EC 2.5.1.54). Catalysed by 3-deoxy-7-phosphoheptulonate synthase: aroG (CINS_0954).
2. 2-Dehydro-3-deoxy-D-arabino-heptonate 7-phosphate => 3-Dehydroquinate. 2-Dehydro-3-deoxy-D-arabino-heptonate 7-phosphate <=> 3-Dehydroquinate + Orthophosphate (R03083, EC 4.2.3.4). Catalysed by 3-dehydroquinate synthase: aroB (CINS_0676).
3. 3-Dehydroquinate => 3-Dehydroshikimate. 3-Dehydroquinate <=> 3-Dehydroshikimate + H2O (R03084, EC 4.2.1.10). Catalysed by 3-dehydroquinate dehydratase II: aroD (CINS_0222).
4. 3-Dehydroshikimate => Shikimate. Shikimate + NADP+ <=> 3-Dehydroshikimate + NADPH + H+ (R02413, EC 1.1.1.25). Catalysed by shikimate dehydrogenase: aroE (CINS_0558).
5. Shikimate => Shikimate 3-phosphate. ATP + Shikimate <=> ADP + Shikimate 3-phosphate (R02412, EC 2.7.1.71). Catalysed by shikimate kinase: aroK (CINS_0456).
6. Shikimate 3-phosphate => 5-O-(1-Carboxyvinyl)-3-phosphoshikimate. Phosphoenolpyruvate + Shikimate 3-phosphate <=> Orthophosphate + 5-O-(1-Carboxyvinyl)-3-phosphoshikimate (R03460, EC 2.5.1.19). Catalysed by 3-phosphoshikimate 1-carboxyvinyltransferase: aroA (CINS_1154).
7. 5-O-(1-Carboxyvinyl)-3-phosphoshikimate => Chorismate. 5-O-(1-Carboxyvinyl)-3-phosphoshikimate <=> Chorismate + Orthophosphate (R01714, EC 4.2.3.5). Catalysed by chorismate synthase: aroC (CINS_1435).

Glycolysis, core module involving three-carbon compounds (module M00002, complete in this genome):
1. Glycerone phosphate <=> D-Glyceraldehyde 3-phosphate. D-Glyceraldehyde 3-phosphate <=> Glycerone phosphate (R01015, EC 5.3.1.1). Catalysed by triosephosphate isomerase (TIM): tpiA (CINS_0397).
2. D-Glyceraldehyde 3-phosphate <=> 3-Phospho-D-glyceroyl phosphate. D-Glyceraldehyde 3-phosphate + Orthophosphate + NAD+ <=> 3-Phospho-D-glyceroyl phosphate + NADH + H+ (R01061, EC 1.2.1.12). Catalysed by glyceraldehyde 3-phosphate dehydrogenase (phosphorylating): gapA (CINS_0399).
3. 3-Phospho-D-glyceroyl phosphate <=> 3-Phospho-D-glycerate. ATP + 3-Phospho-D-glycerate <=> ADP + 3-Phospho-D-glyceroyl phosphate (R01512, EC 2.7.2.3). Catalysed by phosphoglycerate kinase: pgk (CINS_0398).
4. 3-Phospho-D-glycerate <=> 2-Phospho-D-glycerate. 2-Phospho-D-glycerate <=> 3-Phospho-D-glycerate (R01518, EC 5.4.2.12). Catalysed by 2,3-bisphosphoglycerate-independent phosphoglycerate mutase: pgm (CINS_0265).
5. 2-Phospho-D-glycerate <=> Phosphoenolpyruvate. 2-Phospho-D-glycerate <=> Phosphoenolpyruvate + H2O (R00658, EC 4.2.1.11). Catalysed by enolase 1/2/3: eno (CINS_0140).
6. Phosphoenolpyruvate => Pyruvate. ATP + Pyruvate <=> ADP + Phosphoenolpyruvate (R00200, EC 2.7.1.40). Catalysed by pyruvate kinase: pykF (CINS_0545).

Threonine biosynthesis, aspartate => homoserine => threonine (module M00018, complete in this genome):
1. L-Aspartate => 4-Phospho-L-aspartate. ATP + L-Aspartate <=> ADP + 4-Phospho-L-aspartate (R00480, EC 2.7.2.4). Catalysed by aspartate kinase: lysC (CINS_0649).
2. 4-Phospho-L-aspartate => L-Aspartate 4-semialdehyde. L-Aspartate 4-semialdehyde + Orthophosphate + NADP+ <=> 4-Phospho-L-aspartate + NADPH + H+ (R02291, EC 1.2.1.11). Catalysed by aspartate-semialdehyde dehydrogenase: asd (CINS_0448).
3. L-Aspartate 4-semialdehyde => L-Homoserine. L-Homoserine + NAD+ <=> L-Aspartate 4-semialdehyde + NADH + H+ (R01773, EC 1.1.1.3). Catalysed by homoserine dehydrogenase: hom (CINS_1358). Alternatively: L-Homoserine + NADP+ <=> L-Aspartate 4-semialdehyde + NADPH + H+ (R01775, EC 1.1.1.3). Catalysed by homoserine dehydrogenase: hom.
4. L-Homoserine => O-Phospho-L-homoserine. ATP + L-Homoserine <=> ADP + O-Phospho-L-homoserine (R01771, EC 2.7.1.39). Catalysed by homoserine kinase: thrB (CINS_0210).
5. O-Phospho-L-homoserine => L-Threonine. O-Phospho-L-homoserine + H2O <=> L-Threonine + Orthophosphate (R01466, EC 4.2.3.1). Catalysed by threonine synthase: thrC (CINS_0869).

Pentose phosphate pathway, non-oxidative phase, fructose-6P => ribose-5P (module M00007, complete in this genome):
1. D-Fructose 6-phosphate + D-Glyceraldehyde 3-phosphate <=> D-Erythrose 4-phosphate + D-Xylulose 5-phosphate (R01067, EC 2.2.1.1). Catalysed by transketolase: tkt (CINS_0111).
2. D-Erythrose 4-phosphate + D-Fructose 6-phosphate <=> Sedoheptulose 7-phosphate + D-Glyceraldehyde 3-phosphate. Sedoheptulose 7-phosphate + D-Glyceraldehyde 3-phosphate <=> D-Erythrose 4-phosphate + D-Fructose 6-phosphate (R08575, EC 2.2.1.2). Catalysed by transaldolase: tal (CINS_1314).
3. Sedoheptulose 7-phosphate + D-Glyceraldehyde 3-phosphate <=> D-Ribose 5-phosphate + D-Xylulose 5-phosphate (R01641, EC 2.2.1.1). Catalysed by transketolase: tkt.
4. D-Xylulose 5-phosphate <=> D-Ribulose 5-phosphate. D-Ribulose 5-phosphate <=> D-Xylulose 5-phosphate (R01529, EC 5.1.3.1). Catalysed by ribulose-phosphate 3-epimerase: rpe (CINS_0992).
5. D-Ribulose 5-phosphate <=> D-Ribose 5-phosphate. D-Ribose 5-phosphate <=> D-Ribulose 5-phosphate (R01056, EC 5.3.1.6). Catalysed by ribose 5-phosphate isomerase B: rpiB (CINS_0662).

Serine biosynthesis, glycerate-3P => serine (module M00020, complete in this genome):
1. 3-Phospho-D-glycerate <=> 3-Phosphonooxypyruvate. 3-Phospho-D-glycerate + NAD+ <=> 3-Phosphonooxypyruvate + NADH + H+ (R01513, EC 1.1.1.95). Catalysed by D-3-phosphoglycerate dehydrogenase / 2-oxoglutarate reductase: serA (CINS_1150).
2. 3-Phosphonooxypyruvate <=> O-Phospho-L-serine. O-Phospho-L-serine + 2-Oxoglutarate <=> 3-Phosphonooxypyruvate + L-Glutamate (R04173, EC 2.6.1.52). Catalysed by phosphoserine aminotransferase: serC (CINS_1298).
3. O-Phospho-L-serine => L-Serine. O-Phospho-L-serine + H2O <=> L-Serine + Orthophosphate (R00582, EC 3.1.3.3). Catalysed by phosphoserine phosphatase: serB (CINS_1315).

Lysine biosynthesis, succinyl-DAP pathway, aspartate => lysine (module M00016, partly present):
1. L-Aspartate => 4-Phospho-L-aspartate. Reaction R00480 (lysC), as in step 1 of module M00018.
2. 4-Phospho-L-aspartate => L-Aspartate 4-semialdehyde. Reaction R02291 (asd), as in step 2 of module M00018.
3. L-Aspartate 4-semialdehyde => (2S,4S)-4-Hydroxy-2,3,4,5-tetrahydrodipicolinate. L-Aspartate 4-semialdehyde + Pyruvate <=> (2S,4S)-4-Hydroxy-2,3,4,5-tetrahydrodipicolinate + H2O (R10147, EC 4.3.3.7). Catalysed by 4-hydroxy-tetrahydrodipicolinate synthase: dapA (CINS_0601).
4. (2S,4S)-4-Hydroxy-2,3,4,5-tetrahydrodipicolinate => 2,3,4,5-Tetrahydrodipicolinate. 2,3,4,5-Tetrahydrodipicolinate + NAD+ + H2O <=> (2S,4S)-4-Hydroxy-2,3,4,5-tetrahydrodipicolinate + NADH + H+ (R04198, EC 1.17.1.8). Catalysed by 4-hydroxy-tetrahydrodipicolinate reductase: dapB (CINS_1354). Alternatively: 2,3,4,5-Tetrahydrodipicolinate + NADP+ + H2O <=> (2S,4S)-4-Hydroxy-2,3,4,5-tetrahydrodipicolinate + NADPH + H+ (R04199, EC 1.17.1.8). Catalysed by 4-hydroxy-tetrahydrodipicolinate reductase: dapB.
5. 2,3,4,5-Tetrahydrodipicolinate => N-Succinyl-2-L-amino-6-oxoheptanedioate. Succinyl-CoA + 2,3,4,5-Tetrahydrodipicolinate + H2O <=> CoA + N-Succinyl-2-L-amino-6-oxoheptanedioate (R04365, EC 2.3.1.117). Catalysed by 2,3,4,5-tetrahydropyridine-2,6-dicarboxylate N-succinyltransferase: dapD (CINS_0243).
6. N-Succinyl-2-L-amino-6-oxoheptanedioate => N-Succinyl-LL-2,6-diaminoheptanedioate. Reaction R04475. No gene is listed for this step.
7. N-Succinyl-LL-2,6-diaminoheptanedioate => LL-2,6-Diaminoheptanedioate. N-Succinyl-LL-2,6-diaminoheptanedioate + H2O <=> Succinate + LL-2,6-Diaminoheptanedioate (R02734, EC 3.5.1.18). Catalysed by succinyl-diaminopimelate desuccinylase: dapE (CINS_1113).
8. LL-2,6-Diaminoheptanedioate <=> meso-2,6-Diaminoheptanedioate (R02735, EC 5.1.1.7). Catalysed by diaminopimelate epimerase: dapF (CINS_0056).
9. meso-2,6-Diaminoheptanedioate => L-Lysine. meso-2,6-Diaminoheptanedioate <=> L-Lysine + CO2 (R00451, EC 4.1.1.20). Catalysed by diaminopimelate decarboxylase: lysA (CINS_1310).

Tyrosine biosynthesis, chorismate => HPP => tyrosine (module M00025, partly present):
1. Chorismate <=> Prephenate (R01715, EC 5.4.99.5). Catalysed by chorismate mutase / prephenate dehydratase: pheA (CINS_1308).
2. Prephenate => 3-(4-Hydroxyphenyl)pyruvate. Prephenate + NAD+ <=> 3-(4-Hydroxyphenyl)pyruvate + CO2 + NADH + H+ (R01728, EC 1.3.1.12). Catalysed by prephenate dehydrogenase: tyrA (CINS_0206).
3. 3-(4-Hydroxyphenyl)pyruvate => L-Tyrosine. L-Tyrosine + 2-Oxoglutarate <=> 3-(4-Hydroxyphenyl)pyruvate + L-Glutamate (R00734, EC 2.6.1.1, 2.6.1.9). Catalysed by aspartate aminotransferase: aspB (CINS_0505); histidinol-phosphate aminotransferase: hisC.

Arginine biosynthesis, ornithine => arginine (module M00844, partly present):
1. Carbamoyl phosphate + L-Ornithine => L-Citrulline. Reaction R01398. No gene is listed for this step.
2. L-Citrulline + L-Aspartate => N-(L-Arginino)succinate. ATP + L-Citrulline + L-Aspartate <=> AMP + Diphosphate + N-(L-Arginino)succinate (R01954, EC 6.3.4.5). Catalysed by argininosuccinate synthase: argG (CINS_0729).
3. N-(L-Arginino)succinate => L-Arginine + Fumarate. N-(L-Arginino)succinate <=> Fumarate + L-Arginine (R01086, EC 4.3.2.1). Catalysed by argininosuccinate lyase: argH (CINS_0272).

Further reactions:
L-Threonine => 2-Oxobutanoate. L-Threonine <=> 2-Oxobutanoate + Ammonia (R00996, EC 4.3.1.19). Catalysed by threonine dehydratase: ilvA (CINS_0935).
L-Methionine => S-Adenosyl-L-methionine. Orthophosphate + Diphosphate + S-Adenosyl-L-methionine <=> ATP + L-Methionine + H2O (R00177, EC 2.5.1.6). Catalysed by S-adenosylmethionine synthetase: metK (CINS_1015).
1-(2-Carboxyphenylamino)-1-deoxy-D-ribulose 5-phosphate => Indoleglycerol phosphate. 1-(2-Carboxyphenylamino)-1-deoxy-D-ribulose 5-phosphate <=> Indoleglycerol phosphate + CO2 + H2O (R03508, EC 4.1.1.48). Catalysed by indole-3-glycerol phosphate synthase: CINS_0894.
Indoleglycerol phosphate => L-Tryptophan. L-Serine + Indoleglycerol phosphate <=> L-Tryptophan + D-Glyceraldehyde 3-phosphate + H2O (R02722, EC 4.2.1.20). Catalysed by tryptophan synthase beta chain: trpB (CINS_1296).
D-Fructose 1,6-bisphosphate <=> D-Glyceraldehyde 3-phosphate. D-Fructose 1,6-bisphosphate <=> Glycerone phosphate + D-Glyceraldehyde 3-phosphate (R01068, EC 4.1.2.13). Catalysed by fructose-bisphosphate aldolase, class II: fbaA (CINS_0879).
(S)-1-Pyrroline-5-carboxylate => L-Proline. L-Proline + NADP+ <=> (S)-1-Pyrroline-5-carboxylate + NADPH + H+ (R01251, EC 1.5.1.2). Catalysed by pyrroline-5-carboxylate reductase: proC (CINS_0926).
Prephenate => Phenylpyruvate. Prephenate <=> Phenylpyruvate + H2O + CO2 (R01373, EC 4.2.1.51). Catalysed by chorismate mutase / prephenate dehydratase: pheA.
Phenylpyruvate => L-Phenylalanine. L-Phenylalanine + 2-Oxoglutarate <=> Phenylpyruvate + L-Glutamate (R00694, EC 2.6.1.1, 2.6.1.9). Catalysed by aspartate aminotransferase: aspB; histidinol-phosphate aminotransferase: hisC.
L-Arogenate => L-Phenylalanine. L-Arogenate <=> L-Phenylalanine + H2O + CO2 (R00691, EC 4.2.1.51). Catalysed by chorismate mutase / prephenate dehydratase: pheA.
D-Ribose 5-phosphate => 5-Phospho-alpha-D-ribose 1-diphosphate. ATP + D-Ribose 5-phosphate <=> AMP + 5-Phospho-alpha-D-ribose 1-diphosphate (R01049, EC 2.7.6.1). Catalysed by ribose-phosphate pyrophosphokinase: prs (CINS_1233).
Pyruvate => Oxaloacetate. ATP + Pyruvate + HCO3- <=> ADP + Orthophosphate + Oxaloacetate (R00344, EC 6.4.1.1). Catalysed by pyruvate carboxylase subunit A: pycA (CINS_0508); pyruvate carboxylase subunit B: pycB (CINS_1159).
3-Methyl-2-oxobutanoic acid => alpha-Isopropylmalate. alpha-Isopropylmalate + CoA <=> Acetyl-CoA + 3-Methyl-2-oxobutanoic acid + H2O (R01213, EC 2.3.3.13). Catalysed by 2-isopropylmalate synthase: CINS_0743.
L-Aspartate <=> Oxaloacetate. L-Aspartate + 2-Oxoglutarate <=> Oxaloacetate + L-Glutamate (R00355, EC 2.6.1.1). Catalysed by aspartate aminotransferase: aspB.
L-Glutamate => L-Glutamine. ATP + L-Glutamate + Ammonia <=> ADP + Orthophosphate + L-Glutamine (R00253, EC 6.3.1.2). Catalysed by glutamine synthetase: glnA (CINS_0971).
Glycine <=> L-Serine. 5,10-Methylenetetrahydrofolate + Glycine + H2O <=> Tetrahydrofolate + L-Serine (R00945, EC 2.1.2.1). Catalysed by glycine hydroxymethyltransferase: glyA (CINS_0555).
L-Serine => Pyruvate. L-Serine <=> Pyruvate + Ammonia (R00220, EC 4.3.1.17, 4.3.1.19). Catalysed by L-serine dehydratase: sdaA (CINS_0087); threonine dehydratase: ilvA.
(S)-1-Pyrroline-5-carboxylate => L-Proline. L-Proline + NAD+ <=> (S)-1-Pyrroline-5-carboxylate + NADH + H+ (R01248, EC 1.5.1.2). Catalysed by pyrroline-5-carboxylate reductase: proC.
L-Histidinol => L-Histidine. L-Histidinol + 2 NAD+ + H2O <=> L-Histidine + 2 NADH + 2 H+ (R01158, EC 1.1.1.23). Catalysed by histidinol dehydrogenase: hisD.
L-Leucine <=> 4-Methyl-2-oxopentanoate. L-Leucine + 2-Oxoglutarate <=> 4-Methyl-2-oxopentanoate + L-Glutamate (R01090, EC 2.6.1.42). Catalysed by branched-chain amino acid aminotransferase: ilvE.

Modules complete in this genome:
Valine/isoleucine biosynthesis, pyruvate => valine / 2-oxobutanoate => isoleucine (M00019)
Serine biosynthesis, glycerate-3P => serine (M00020)
Shikimate pathway, phosphoenolpyruvate + erythrose-4P => chorismate (M00022)
Histidine biosynthesis, PRPP => histidine (M00026)
Glycolysis, core module involving three-carbon compounds (M00002)
PRPP biosynthesis, ribose-5P => PRPP (M00005)
Pentose phosphate pathway, non-oxidative phase, fructose-6P => ribose-5P (M00007)
Threonine biosynthesis, aspartate => homoserine => threonine (M00018)
Isoleucine biosynthesis, threonine => 2-oxobutanoate => isoleucine (M00570)
